Pathway: Cationic antimicrobial peptide (CAMP) resistance - Brevundimonas sp. DS20
KEGG pathway brd01503
Organism: Brevundimonas sp. DS20 (Prokaryotes > Bacteria > Alphaproteobacteria > Brevundimonas)
Derived from the reference map by orthology, which does not show that the pathway is active here.
Class: Human Diseases > Drug resistance: antimicrobial

## Interactions and regulation (reference wiring, genes placed by orthology)
JL11_03980 [acrA]/JL11_16765 [acrA] binds JL11_03985 [acrB]/JL11_09665 [acrB].
The complex of JL11_03980 [acrA]/JL11_16765 [acrA] + JL11_03985 [acrB]/JL11_09665 [acrB] binds JL11_10670 [tolC]/JL11_11815 [tolC].
JL11_10135 [lpxA] activates KDO2-lipid A.

## Genes
JL11_13970: N-acetylmuramoyl-L-alanine amidase [K01448; EC 3.5.1.28]
JL11_04585: endopeptidase [K04771; EC 3.4.21.107]
JL11_16835: serine protease [K04771; EC 3.4.21.107]
JL11_12085: hypothetical protein [K03767; EC 5.2.1.8]
JL11_03980: RND transporter [K03585]
JL11_09660: hemolysin secretion protein
JL11_16765: RND transporter [K03585]
JL11_03985: multidrug transporter AcrB [K18138]
JL11_09665: multidrug transporter AcrB [K18138]
JL11_16760: acriflavine resistance protein
JL11_10670: hypothetical protein [K12340]
JL11_11815: type I secretion protein TolC [K12340]
JL11_10135: UDP-N-acetylglucosamine acyltransferase [K00677; EC 2.3.1.129]
JL11_01145: hypothetical protein [K14205; EC 2.3.2.3]
